Nitrogen cycle - Mannheimia haemolytica D174
KEGG pathway mhao01310
Organism: Mannheimia haemolytica D174 (Prokaryotes > Bacteria > other Gammaproteobacteria > Mannheimia)
Projected from a reference pathway through KEGG orthologs, so not all of it need apply to this organism.
Class: Pathway map

This map is essentially the same as map00910 Nitrogen metabolism, but an emphasis here is how chemical compounds are transformed as a biogeochemical cycle and how different microorganisms are involved in specific transformation processes represented by KEGG module M numbers. They include: nitrogen fixation of converting atmospheric nitrogen to ammonia by diazotrophs, such as Rhizobium and Klebsiella, nitrification or oxidation of ammonia to nitrite and nitrate by denitrifying bacteria, such as Nitrosospira, denitrification or reduction of nitrate ultimately to molecular nitrogen by denitrifying bacteria, such as Pseudomonas, dissimilatory nitrate reduction from nitrate to ammonia by many bacteria including Enterobacteria, and annamox or anaerobic ammonium oxidation for conversion of nitrite and ammonium ion directly to molecular nitrogen by certain Planctomycetota. In the nitrogen cycle, eukaryotes are involved only in the energy-consuming assimilatory nitrate reduction. More details of organism groups responsible for each transformation step can be viewed from Taxonomy mapping.

## Dissimilatory nitrate reduction, nitrate => ammonia (module M00530, partly present)
Step 1: Nitrate => Nitrite. Nitrite + Acceptor + H2O <=> Nitrate + Reduced acceptor (R00798, EC 1.7.99.-). Catalysed by nitrate reductase (cytochrome): J451_09810; nitrate reductase (cytochrome), electron transfer subunit: J451_09825. Alternatively: 2 Ferrocytochrome + Nitrate <=> 2 Ferricytochrome + Nitrite + H2O (R03071, EC 1.9.6.1). Catalysed by nitrate reductase (cytochrome): J451_09810.
Step 2: Nitrite => Ammonia. Ammonia + 2 H2O + 6 Ferricytochrome c <=> Nitrite + 6 Ferrocytochrome c + 6 H+ (R05712, EC 1.7.2.2). Catalysed by nitrite reductase (cytochrome c-552): nrfA (J451_10905).
